L-proline degradation I in an organism or community that the file does not name
Subsystem of ec042 (PaulineGHG/aucomana), a genome-scale metabolic model of an organism or community that the file does not name. It holds 3 reactions and 1 gene.

1. bifunctional protein PutA [includes: proline dehydrogenase; delta-1-pyrroline-5-carboxylate dehydrogenase]
   an electron-transfer quinone + L-proline => an electron-transfer quinol + H+ + (S)-1-pyrroline-5-carboxylate  (cytosol)
   Genes: EC042_1089

2. L-glutamate 5-semialdehyde dehydratase (spontaneous)
   H+ + H2O + (S)-1-pyrroline-5-carboxylate <=> L-glutamate-5-semialdehyde  (cytosol)

3. bifunctional protein PutA [includes: proline dehydrogenase; delta-1-pyrroline-5-carboxylate dehydrogenase]
   L-glutamate-5-semialdehyde + H2O + NAD+ => L-glutamate + NADH + 2 H+  (cytosol)
   Genes: EC042_1089